Glutamate metabolism in Ruminococcus flavefaciens ATCC 19208
Subsystem of AGORA2 Ruminococcus flavefaciens ATCC 19208, a genome-scale metabolic model of Ruminococcus flavefaciens ATCC 19208, version 2.01. It holds 6 reactions and 12 genes.

reaction | equation | compartment | EC | gene rule | PMID
GLUR: glutamate racemase | D-Glutamate <=> L-glutamate | cytosol | 5.1.1.3 | g.210295.CDS.1146 | -
ALATA_L: L-Alanine Transaminase | 2-Oxoglutarate + L-alanine <=> L-glutamate + Pyruvate | cytosol | 2.6.1.2 | - | -
GLNS: Glutamine Synthetase | ATP + L-glutamate + Ammonium => ADP + L-glutamine + H+ + phosphate | cytosol | 6.3.1.2 | (g.210295.CDS.2021 or g.210295.CDS.736 or g.210295.CDS.2146) or (g.210295.CDS.60 or g.210295.CDS.2091) | -
GLUOX: L-Glutamate:NADP+ oxidoreductase (transaminating) | 2 L-glutamate + NADP+ <=> 2-Oxoglutarate + L-glutamine + H+ + NADPH | cytosol | 1.4.1.13 | g.210295.CDS.237 and (g.210295.CDS.350 or g.210295.CDS.789) | -
GLUDy: glutamate dehydrogenase (NADP) | L-glutamate + H2O + NADP+ <=> 2-Oxoglutarate + H+ + NADPH + Ammonium | cytosol | 1.4.1.4 | g.210295.CDS.547 | -
GLUDC: Glutamate Decarboxylase | L-glutamate + H+ => 4-Aminobutanoate + CO2 | cytosol | 4.1.1.15 | g.210295.CDS.2233 or g.210295.CDS.2544 | -

Genes: g.210295.CDS.2021, g.210295.CDS.736, g.210295.CDS.2146, g.210295.CDS.60, g.210295.CDS.2091, g.210295.CDS.2233, g.210295.CDS.2544, g.210295.CDS.547, g.210295.CDS.237, g.210295.CDS.350, g.210295.CDS.789, g.210295.CDS.1146